Pantothenate and CoA biosynthesis - Polynucleobacter sp. TUM22923
KEGG pathway polt00770
Organism: Polynucleobacter sp. TUM22923 (Prokaryotes > Bacteria > Betaproteobacteria > Polynucleobacter)
Projected from a reference pathway through KEGG orthologs, so not all of it need apply to this organism.
Only part of this genome's gene assignments is listed here.
Class: Metabolism > Metabolism of cofactors and vitamins

Pantothenate biosynthesis, valine/L-aspartate => pantothenate (module M00119, complete in this genome)
(1) L-Valine <=> 3-Methyl-2-oxobutanoic acid. L-Valine + 2-Oxoglutarate <=> 3-Methyl-2-oxobutanoic acid + L-Glutamate (R01214, EC 2.6.1.42). Catalysed by branched-chain amino acid aminotransferase: ilvE (TUM22923_15480).
(2) 3-Methyl-2-oxobutanoic acid => 2-Dehydropantoate. 5,10-Methylenetetrahydrofolate + 3-Methyl-2-oxobutanoic acid + H2O <=> Tetrahydrofolate + 2-Dehydropantoate (R01226, EC 2.1.2.11). Catalysed by 3-methyl-2-oxobutanoate hydroxymethyltransferase: panB (TUM22923_15010).
(3) 2-Dehydropantoate <=> (R)-Pantoate. Reaction R02472.
(4) New starting compound: L-Aspartate => beta-Alanine. L-Aspartate <=> beta-Alanine + CO2 (R00489, EC 4.1.1.11). Catalysed by aspartate 1-decarboxylase: panD (TUM22923_05640).
(5) (R)-Pantoate + beta-Alanine => Pantothenate. ATP + (R)-Pantoate + beta-Alanine <=> AMP + Diphosphate + Pantothenate (R02473, EC 6.3.2.1). Catalysed by pantoate--beta-alanine ligase: panC (TUM22923_04260).

Coenzyme A biosynthesis, pantothenate => CoA (module M00120, complete in this genome)
(1) Pantothenate => D-4'-Phosphopantothenate. ATP + Pantothenate <=> ADP + D-4'-Phosphopantothenate (R03018, EC 2.7.1.33). Catalysed by type III pantothenate kinase: coaX (TUM22923_17090).
(2) D-4'-Phosphopantothenate => (R)-4'-Phosphopantothenoyl-L-cysteine. Reaction R04230 or R04231.
(3) (R)-4'-Phosphopantothenoyl-L-cysteine => Pantetheine 4'-phosphate. Reaction R03269.
(4) Pantetheine 4'-phosphate <=> Dephospho-CoA. ATP + Pantetheine 4'-phosphate <=> Diphosphate + Dephospho-CoA (R03035, EC 2.7.7.3). Catalysed by pantetheine-phosphate adenylyltransferase: coaD (TUM22923_16640).
(5) Dephospho-CoA => CoA. ATP + Dephospho-CoA <=> ADP + CoA (R00130, EC 2.7.1.24). Catalysed by dephospho-CoA kinase: coaE (TUM22923_01780).

Further reactions
- CoA + Apo-[acyl-carrier protein] => Acyl-carrier protein + Adenosine 3',5'-bisphosphate. CoA + Apo-[acyl-carrier protein] <=> Adenosine 3',5'-bisphosphate + Acyl-carrier protein (R01625, EC 2.7.8.7). Catalysed by holo-[acyl-carrier protein] synthase: acpS (TUM22923_12240).
- Pyruvate => (S)-2-Acetolactate. (S)-2-Acetolactate + CO2 <=> 2 Pyruvate (R00226, EC 2.2.1.6). Catalysed by acetolactate synthase I/II/III large subunit: ilvB (TUM22923_06190); acetolactate synthase I/III small subunit: ilvH (TUM22923_06200).
- (S)-2-Acetolactate => (R)-2,3-Dihydroxy-3-methylbutanoate. (R)-2,3-Dihydroxy-3-methylbutanoate + NADP+ <=> (S)-2-Acetolactate + NADPH + H+ (R04439, EC 1.1.1.86). Catalysed by ketol-acid reductoisomerase: ilvC (TUM22923_06210).
- (R)-2,3-Dihydroxy-3-methylbutanoate => 3-Methyl-2-oxobutanoic acid. (R)-2,3-Dihydroxy-3-methylbutanoate <=> 3-Methyl-2-oxobutanoic acid + H2O (R04441, EC 4.2.1.9). Catalysed by dihydroxy-acid dehydratase: ilvD_1 (TUM22923_04600).
- Pantetheine => Pantetheine 4'-phosphate. ATP + Pantetheine <=> ADP + Pantetheine 4'-phosphate (R02971, EC 2.7.1.33). Catalysed by type III pantothenate kinase: coaX.
- N-((R)-Pantothenoyl)-L-cysteine => (R)-4'-Phosphopantothenoyl-L-cysteine. ATP + N-((R)-Pantothenoyl)-L-cysteine <=> ADP + (R)-4'-Phosphopantothenoyl-L-cysteine (R04391, EC 2.7.1.33). Catalysed by type III pantothenate kinase: coaX.

Modules complete in this genome
- Valine/isoleucine biosynthesis, pyruvate => valine / 2-oxobutanoate => isoleucine (M00019)
- Pantothenate biosynthesis, valine/L-aspartate => pantothenate (M00119)
- Coenzyme A biosynthesis, pantothenate => CoA (M00120)
